Fatty acid oxidation in Escherichia coli PA2
Subsystem of AGORA2 Escherichia coli PA2, a genome-scale metabolic model of Escherichia coli PA2, version 2.01. It holds 10 reactions and 10 genes.

- Acetyl-CoA + Butanoyl-CoA <-> 3-Oxohexanoyl-CoA + Coenzyme A in the cytosol. acetyl-CoA C-acyltransferase (butanoyl-CoA) (r) (EC 2.3.1.16), encoded by (ECPA2_RS02875 or ECPA2_RS10140) or (ECPA2_RS02875 or ECPA2_RS10140 or ECPA2_RS07625). MetaNetX MNXR343.
- Acetyl-CoA + Hexanoyl-CoA (n-C6:0CoA) <-> 3-Oxooctanoyl-CoA + Coenzyme A in the cytosol. acetyl-CoA C-acyltransferase (hexanoyl-CoA) (r) (EC 2.3.1.16), encoded by ECPA2_RS10140 or ECPA2_RS02875. MetaNetX MNXR344.
- Acetyl-CoA + Octanoyl-CoA (n-C8:0CoA) <-> 3-Oxodecanoyl-CoA + Coenzyme A in the cytosol. acetyl-CoA C-acyltransferase (octanoyl-CoA) (r) (EC 2.3.1.16), encoded by ECPA2_RS02875 or ECPA2_RS10140. MetaNetX MNXR345.
- Acetyl-CoA + Decanoyl-CoA (n-C10:0CoA) <-> 3-Oxododecanoyl-CoA + Coenzyme A in the cytosol. acetyl-CoA C-acyltransferase (decanoyl-CoA) (r) (EC 2.3.1.16), encoded by ECPA2_RS10140 or ECPA2_RS02875. MetaNetX MNXR346.
- Acetyl-CoA + Dodecanoyl-CoA (n-C12:0CoA) <-> 3-Oxotetradecanoyl-CoA + Coenzyme A in the cytosol. acetyl-CoA C-acyltransferase (dodecanoyl-CoA) (r) (EC 2.3.1.16), encoded by ECPA2_RS02875 or ECPA2_RS10140. MetaNetX MNXR347.
- Acetyl-CoA + Tetradecanoyl-CoA (n-C14:0CoA) <-> 3-oxopalmitoyl-CoA(4-) + Coenzyme A in the cytosol. acetyl-CoA C-acyltransferase (tetradecanoyl-CoA) (r) (EC 2.3.1.16), encoded by ECPA2_RS02875 or ECPA2_RS10140. MetaNetX MNXR348.
- acyl carrier protein + Acetyl-CoA <-> Acetyl-ACP + Coenzyme A in the cytosol. Acetyl Coenzyme A Acp Transacylase (EC 2.3.1.38), encoded by ECPA2_RS16945 and (ECPA2_RS16925 or ECPA2_RS17800). MetaNetX MNXR35617.
- gamma-butyrobetainyl-CoA + Nicotinamide adenine dinucleotide <-> crotonobetainyl-CoA + proton + Nicotinamide adenine dinucleotide - reduced in the cytosol. Butyrobetainyl-CoA conversion to crotonobetainyl-CoA, no gene assigned.
- L-Carnitine + crotonobetainyl-CoA <-> L-Carnitinyl-CoA + crotonobetaine in the cytosol. crotonobetainyl-CoA: carnitine CoA transferase (EC 2.8.3.21), encoded by ECPA2_RS23275. MetaNetX MNXR94174.
- acyl carrier protein + Malonyl-CoA <-> Coenzyme A + Malonyl-[acyl-carrier protein] in the cytosol. Malonyl Coenzyme A-Acp Transacylase (EC 2.3.1.85), encoded by ECPA2_RS27715 or ECPA2_RS16940 or ECPA2_RS17795. MetaNetX MNXR35619.